One subsystem of ecMouseGEM_batch (ecModels, model), a genome-scale metabolic model of an organism that the file does not name: 256 reactions and 83 genes (part 1 of 2).

- cholesterol-STAR -> cholesterol + STAR in the mitochondria. MA-R01926, no gene assigned.
- cholesterol + H+ + NADPH + O2 -> pmet_MA-R01927 in the mitochondria. (arm), encoded by Coq6 or Cyp2e1 or Cyp4v3.
- 1.177e-05 prot_Q8R1S0 [cytosol] + pmet_MA-R01927 [mitochondria] -> 22beta-hydroxycholesterol [mitochondria] + H2O [mitochondria] + NADP+ [mitochondria]. (No1), encoded by Coq6.
- 22beta-hydroxycholesterol [mitochondria] + H+ [mitochondria] + NADPH [mitochondria] + O2 [mitochondria] + 0.00017361 prot_Q9QZ82 [cytosol] -> 20alpha,22beta dihydroxycholesterol [mitochondria] + H2O [mitochondria] + NADP+ [mitochondria]. (No1), encoded by Cyp11a1.
- 20alpha,22beta dihydroxycholesterol [mitochondria] + H+ [mitochondria] + NADPH [mitochondria] + O2 [mitochondria] + 0.00017361 prot_Q9QZ82 [cytosol] -> 2 H2O [mitochondria] + isocaproic-aldehyde [mitochondria] + NADP+ [mitochondria] + pregnenolone [mitochondria]. (No1), encoded by Cyp11a1.
- 1.177e-05 prot_Q05421 [cytosol] + pmet_MA-R01927 [mitochondria] -> 22beta-hydroxycholesterol [mitochondria] + H2O [mitochondria] + NADP+ [mitochondria]. (No2), encoded by Cyp2e1.
- pmet_MA-R01927 [mitochondria] + 0.00010808 prot_Q9DBW0 [cytosol] -> 22beta-hydroxycholesterol [mitochondria] + H2O [mitochondria] + NADP+ [mitochondria]. (No3), encoded by Cyp4v3.
- cholesterol [mitochondria] + H+ [mitochondria] + NADPH [mitochondria] + 2 O2 [mitochondria] + 0.00066613 prot_Q9QZ82 [cytosol] -> 2 H2O [mitochondria] + isocaproic-aldehyde [mitochondria] + NADP+ [mitochondria] + pregnenolone [mitochondria]. (No1), encoded by Cyp11a1.
- 4-androstene-3,17-dione + H+ + NADPH + O2 -> H2O + NADP+ + 19-Hydroxyandrost-4-Ene-3,17-Dione in the cytosol. Hydroxylation of Androst-4-Ene-3, 17-Dione (EC 1.14.14.1), encoded by Cyp2d22.
- 16alpha-hydroxyestrone + H+ + NADH -> estriol + NAD+ in the endoplasmic reticulum. ESTR2r (EC 6.2.1.2), no gene assigned.
- estriol + UDP-glucuronate -> pmet_MA-R07984 in the endoplasmic reticulum. (arm), encoded by Ugt1a1 or Ugt1a7c or Ugt1a9 or Ugt2b1.
- 0.0034722 prot_Q63886 [cytosol] + pmet_MA-R07984 [endoplasmic reticulum] -> 16-glucuronide-estriol [endoplasmic reticulum] + UDP [endoplasmic reticulum]. (No1), encoded by Ugt1a1.
- 0.0034722 prot_Q6ZQM8 [cytosol] + pmet_MA-R07984 [endoplasmic reticulum] -> 16-glucuronide-estriol [endoplasmic reticulum] + UDP [endoplasmic reticulum]. (No2), encoded by Ugt1a7c.
- 0.0034722 prot_Q62452 [cytosol] + pmet_MA-R07984 [endoplasmic reticulum] -> 16-glucuronide-estriol [endoplasmic reticulum] + UDP [endoplasmic reticulum]. (No3), encoded by Ugt1a9.
- 3alpha,7alpha,12alpha-trihydroxy-5beta-cholest-24-enoyl-CoA + H2O -> pmet_MA-R01644 in the mitochondria. (arm), encoded by (Acaa1a and Ehhadh and Hsd17b4) or (Acaa1b and Ehhadh and Hsd17b4).
- 4.9017e-08 prot_Q9DBM2 [cytosol] + 4.9017e-08 prot_P51660 [cytosol] + 4.9017e-08 prot_Q921H8 [cytosol] + pmet_MA-R01644 [mitochondria] -> (24R,25R)3alpha,7alpha,12alpha,24-tetrahydroxy-5beta-cholestanoyl-CoA [mitochondria]. (No1), encoded by Acaa1a and Ehhadh and Hsd17b4.
- (24R,25R)3alpha,7alpha,12alpha,24-tetrahydroxy-5beta-cholestanoyl-CoA [mitochondria] + NAD+ [mitochondria] + 1.5288e-07 prot_Q8BMS1 [cytosol] + 1.5288e-07 prot_O08756 [cytosol] + 1.5288e-07 prot_Q61425 [cytosol] -> 3alpha,7alpha,12alpha-trihydroxy-5beta-24-oxocholestanoyl-CoA [mitochondria] + H+ [mitochondria] + NADH [mitochondria]. (No1), encoded by Hadh and Hadha and Hsd17b10.
- 3alpha,7alpha,12alpha-trihydroxy-5beta-24-oxocholestanoyl-CoA [mitochondria] + H+ [mitochondria] + NADH [mitochondria] + 5.4466e-07 prot_Q8BMS1 [cytosol] + 5.4466e-07 prot_O08756 [cytosol] + 5.4466e-07 prot_Q61425 [cytosol] -> (24R,25R)3alpha,7alpha,12alpha,24-tetrahydroxy-5beta-cholestanoyl-CoA [mitochondria] + NAD+ [mitochondria]. (reversible) (No1), encoded by Hadh and Hadha and Hsd17b10.
- 4.9017e-08 prot_Q9DBM2 [cytosol] + 4.9017e-08 prot_P51660 [cytosol] + 4.9017e-08 prot_Q8VCH0 [cytosol] + pmet_MA-R01644 [mitochondria] -> (24R,25R)3alpha,7alpha,12alpha,24-tetrahydroxy-5beta-cholestanoyl-CoA [mitochondria]. (No2), encoded by Acaa1b and Ehhadh and Hsd17b4.
- cholesterol-sulfate + H2O + 4.2867e-05 prot_P50427 -> cholesterol + H+ + sulfate in the cytosol. (No1), encoded by Sts.
- cholesterol + STAR -> cholesterol-STAR in the cytosol. MA-R01924, encoded by Star or Stard10 or Stard13 or Stard4 or Stard5 or Stard6 or Stard7 or Stard8 or Stard9.
- cholesterol + 2 H+ + O2 + 2 reduced adrenal ferredoxin + 0.00066613 prot_Q9QZ82 -> 20-hydroxycholesterol + H2O + 2 oxidized adrenal ferredoxin in the cytosol. (No1), encoded by Cyp11a1.
- 20-hydroxycholesterol + H+ + NADPH + O2 + 2.1701e-06 prot_P27786 -> 17alpha,20alpha-dihydroxycholesterol + H2O + NADP+ in the cytosol. (No1), encoded by Cyp17a1.
- 17alpha,20alpha-dihydroxycholesterol + 4 H+ + 2 O2 + 4 reduced adrenal ferredoxin + 0.00017361 prot_Q9QZ82 -> 17alpha-hydroxypregnenolone + 3 H2O + isocaproic-aldehyde + 4 oxidized adrenal ferredoxin in the cytosol. (No1), encoded by Cyp11a1.
- 17alpha-hydroxypregnenolone + H+ + NADPH + O2 + 6.9444e-05 prot_P03940 -> 17alpha,21-dihydroxypregnenolone + H2O + NADP+ in the cytosol. (No1), encoded by Cyp21a1.
- 17alpha,21-dihydroxypregnenolone + NAD+ -> pmet_MA-R01949 in the cytosol. (arm), encoded by Hsd3b1 or Hsd3b6.
- 0.0023148 prot_P24815 + pmet_MA-R01949 -> 11-deoxycortisol + H+ + NADH in the cytosol. (No1), encoded by Hsd3b1.
- 0.0023148 prot_O35469 + pmet_MA-R01949 -> 11-deoxycortisol + H+ + NADH in the cytosol. (No2), encoded by Hsd3b6.
- 17alpha,21-dihydroxypregnenolone + 2 H+ + O2 + 2 reduced ferredoxin + 0.00015179 prot_P15539 -> 11beta,17alpha,21-trihydroxypregnenolone + H2O + 2 oxidized ferredoxin in the cytosol. (No1), encoded by Cyp11b2.
- 11beta,17alpha,21-trihydroxypregnenolone + NAD+ -> pmet_MA-R01951 in the cytosol. (arm), encoded by Hsd3b1 or Hsd3b6.
- 0.0023148 prot_P24815 + pmet_MA-R01951 -> cortisol + H+ + NADH in the cytosol. (No1), encoded by Hsd3b1.
- cortisol + H2O + NADP+ + 6.9444e-05 prot_P03940 -> 21-deoxycortisol + H+ + NADPH + O2 in the cytosol. (No1), encoded by Cyp21a1.
- 21-deoxycortisol + H2O + NADP+ + 2.1701e-06 prot_P27786 -> 11beta-hydroxyprogesterone + H+ + NADPH + O2 in the cytosol. (No1), encoded by Cyp17a1.
- 11beta-hydroxyprogesterone + H+ + NADPH + O2 + 6.9444e-05 prot_P03940 -> corticosterone + H2O + NADP+ in the cytosol. (No1), encoded by Cyp21a1.
- 0.0023148 prot_O35469 + pmet_MA-R01951 -> cortisol + H+ + NADH in the cytosol. (No2), encoded by Hsd3b6.
- 17alpha-hydroxypregnenolone + NAD+ -> pmet_MA-R07973 in the cytosol. (arm), encoded by Hsd3b1 or Hsd3b6.
- 0.0023148 prot_P24815 + pmet_MA-R07973 -> 17alpha-hydroxyprogesterone + H+ + NADH in the cytosol. (No1), encoded by Hsd3b1.
- 17alpha-hydroxyprogesterone + H+ + NADPH + O2 + 0.00015179 prot_P15539 -> 21-deoxycortisol + H2O + NADP+ in the cytosol. (No1), encoded by Cyp11b2.
- 0.0023148 prot_O35469 + pmet_MA-R07973 -> 17alpha-hydroxyprogesterone + H+ + NADH in the cytosol. (No2), encoded by Hsd3b6.
- H+ + isocaproic-aldehyde + NADPH -> pmet_MA-R01931 in the cytosol. (arm), encoded by Akr1b3 or Akr1b8.
- 1.9425e-06 prot_P45376 + pmet_MA-R01931 -> 4-methylpentan-1-ol + NADP+ in the cytosol. (No1), encoded by Akr1b3.
- 1.9425e-06 prot_P45377 + pmet_MA-R01931 -> 4-methylpentan-1-ol + NADP+ in the cytosol. (No2), encoded by Akr1b8.
- 20-hydroxycholesterol + 2 H+ + O2 + 2 reduced adrenal ferredoxin + 0.00017361 prot_Q9QZ82 -> 20alpha,22beta dihydroxycholesterol + H2O + 2 oxidized adrenal ferredoxin in the cytosol. (No1), encoded by Cyp11a1.
- H+ + NADPH + O2 + pregnenolone + 6.9444e-05 prot_P03940 -> 21-hydroxypregnenolone + H2O + NADP+ in the cytosol. Formation of 21-hydroxypregnenolone (No1), encoded by Cyp21a1.
- 21-hydroxypregnenolone + NAD+ -> pmet_MA-R01941 in the cytosol. Formation of 11-deoxycorticosterone (arm), encoded by Hsd3b1 or Hsd3b6.
- pmet_MA-R01941 + 0.0023148 prot_P24815 -> 11-deoxycorticosterone + H+ + NADH in the cytosol. Formation of 11-deoxycorticosterone (No1), encoded by Hsd3b1.
- 11-deoxycorticosterone + 2 H+ + O2 + 2 reduced ferredoxin + 0.00015179 prot_P15539 -> corticosterone + H2O + 2 oxidized ferredoxin in the cytosol. (No1), encoded by Cyp11b2.
- pmet_MA-R01941 + 0.0023148 prot_O35469 -> 11-deoxycorticosterone + H+ + NADH in the cytosol. Formation of 11-deoxycorticosterone (No2), encoded by Hsd3b6.
- H+ + NADPH + O2 + pregnenolone + 0.0084175 prot_Q60991 -> 7alpha-hydroxypregnenolone + H2O + NADP+ in the cytosol. (No1), encoded by Cyp7b1.
- 11-deoxycorticosterone [mitochondria] + H+ [mitochondria] + NADPH [mitochondria] + O2 [mitochondria] + 0.00015179 prot_P15539 [cytosol] -> corticosterone [mitochondria] + H2O [mitochondria] + NADP+ [mitochondria]. (No1), encoded by Cyp11b2.
- corticosterone [mitochondria] + H+ [mitochondria] + NADPH [mitochondria] + O2 [mitochondria] + 0.0073486 prot_P15539 [cytosol] -> 18-hydroxycorticosterone [mitochondria] + H2O [mitochondria] + NADP+ [mitochondria]. (No1), encoded by Cyp11b2.
- 18-hydroxycorticosterone [mitochondria] + H+ [mitochondria] + NADPH [mitochondria] + O2 [mitochondria] + 0.00015179 prot_P15539 [cytosol] -> aldosterone [mitochondria] + 2 H2O [mitochondria] + NADP+ [mitochondria]. (No1), encoded by Cyp11b2.
- iodine + tyrosine + 8.0283e-06 prot_P35419 -> 3-iodo-L-tyrosine + H+ + hydroiodic acid in the cytosol. (No1), encoded by Tpo.
- 3-iodo-L-tyrosine + iodine + 8.0283e-06 prot_P35419 -> 3,5-diiodo-L-tyrosine + H+ + hydroiodic acid in the cytosol. (No1), encoded by Tpo.
- 2 3,5-diiodo-L-tyrosine + H2O2 + 8.0283e-06 prot_P35419 -> dehydroalanine + 2 H2O + thyroxine in the cytosol. (No1), encoded by Tpo.
- 3,5-diiodo-L-tyrosine + 3-iodo-L-tyrosine + H2O2 + 8.0283e-06 prot_P35419 -> dehydroalanine + 2 H2O + triiodothyronine in the cytosol. (No1), encoded by Tpo.
- NAD+ + pregnenolone -> pmet_MA-R07930 in the cytosol. (arm), encoded by Hsd3b1 or Hsd3b6.
- 0.0023148 prot_P24815 + pmet_MA-R07930 -> H+ + NADH + progesterone in the cytosol. (No1), encoded by Hsd3b1.
- H+ + NADPH + O2 + progesterone + 0.00015179 prot_P15539 -> 11beta-hydroxyprogesterone + H2O + NADP+ in the cytosol. (No1), encoded by Cyp11b2.
- H+ + NADPH + O2 + progesterone + 9.9206e-05 prot_P03940 -> 11-deoxycorticosterone + H2O + NADP+ in the cytosol. (No1), encoded by Cyp21a1.
- H+ + NADPH + progesterone + 8.1699e-06 prot_P70694 -> 20alpha-hydroxy-4-pregnen-3-one + NADP+ in the cytosol. (No1), encoded by Akr1c6.
- 20alpha-hydroxy-4-pregnen-3-one + NAD+ + 5.0505e-06 prot_P70694 -> H+ + NADH + progesterone in the cytosol. (No1), encoded by Akr1c6.
- H+ + NADPH + progesterone -> pmet_MA-R02002_REV in the cytosol. (reversible) (arm), encoded by Srd5a1 or Srd5a2 or Srd5a3.
- 0.0017361 prot_Q68FF9 + pmet_MA-R02002_REV -> 5alpha-pregnane-3,20-dione + NADP+ in the cytosol. (reversible) (No1), encoded by Srd5a1.
- 5alpha-pregnane-3,20-dione + H+ + NADH -> allopregnanolone + NAD+ in the cytosol. MA-R02004 (EC 1.1.1.50), encoded by Akr1c20.
- allopregnanolone + NAD+ -> 5alpha-pregnane-3,20-dione + H+ + NADH in the cytosol. (reversible) (EC 1.1.1.50), encoded by Akr1c20.
- 5alpha-pregnane-3,20-dione + NADP+ -> pmet_MA-R02002 in the cytosol. (arm), encoded by Srd5a1 or Srd5a2 or Srd5a3.
- pmet_MA-R02002 + 0.0011111 prot_Q68FF9 -> H+ + NADPH + progesterone in the cytosol. (No1), encoded by Srd5a1.
- pmet_MA-R02002 + 0.0011111 prot_Q99N99 -> H+ + NADPH + progesterone in the cytosol. (No2), encoded by Srd5a2.
- pmet_MA-R02002 + 0.0011111 prot_Q9WUP4 -> H+ + NADPH + progesterone in the cytosol. (No3), encoded by Srd5a3.
- 5alpha-pregnane-3,20-dione + H+ + NADPH + 8.1699e-06 prot_P70694 -> 3alpha-hydroxy-5alpha-pregnan-20-one + NADP+ in the cytosol. (reversible) (No1), encoded by Akr1c6.
- 3alpha-hydroxy-5alpha-pregnan-20-one + NADP+ + 1.8519e-05 prot_P70694 -> 5alpha-pregnane-3,20-dione + H+ + NADPH in the cytosol. (No1), encoded by Akr1c6.
- allopregnanolone + H+ + NADH + O2 + 6.9444e-05 prot_P03940 -> 21-hydroxyallopregnanolone + H2O + NAD+ in the cytosol. (No1), encoded by Cyp21a1.
- 0.0017361 prot_Q99N99 + pmet_MA-R02002_REV -> 5alpha-pregnane-3,20-dione + NADP+ in the cytosol. (reversible) (No2), encoded by Srd5a2.
- 0.0017361 prot_Q9WUP4 + pmet_MA-R02002_REV -> 5alpha-pregnane-3,20-dione + NADP+ in the cytosol. (reversible) (No3), encoded by Srd5a3.
- 0.0023148 prot_O35469 + pmet_MA-R07930 -> H+ + NADH + progesterone in the cytosol. (No2), encoded by Hsd3b6.
- 11-deoxycorticosterone [mitochondria] + H+ [mitochondria] + NADPH [mitochondria] + 2 O2 [mitochondria] + 0.00015179 prot_P15539 [cytosol] -> aldosterone [mitochondria] + 2 H2O [mitochondria] + NADP+ [mitochondria]. (No1), encoded by Cyp11b2.
- estrone 3-sulfate [endoplasmic reticulum] + H2O [endoplasmic reticulum] + 4.2867e-05 prot_P50427 [cytosol] -> estrone [endoplasmic reticulum] + H+ [endoplasmic reticulum] + sulfate [endoplasmic reticulum]. (No1), encoded by Sts.
- estrone + UDP-glucuronate -> pmet_MA-R07962 in the endoplasmic reticulum. (arm), encoded by Ugt1a1 or Ugt1a7c or Ugt1a9.
- 0.0034722 prot_Q63886 [cytosol] + pmet_MA-R07962 [endoplasmic reticulum] -> estrone-glucuronide [endoplasmic reticulum] + UDP [endoplasmic reticulum]. (No1), encoded by Ugt1a1.
- 0.0034722 prot_Q6ZQM8 [cytosol] + pmet_MA-R07962 [endoplasmic reticulum] -> estrone-glucuronide [endoplasmic reticulum] + UDP [endoplasmic reticulum]. (No2), encoded by Ugt1a7c.
- 0.0034722 prot_Q62452 [cytosol] + pmet_MA-R07962 [endoplasmic reticulum] -> estrone-glucuronide [endoplasmic reticulum] + UDP [endoplasmic reticulum]. (No3), encoded by Ugt1a9.
- estrone + H+ + NADH -> pmet_MA-R07968 in the endoplasmic reticulum. (arm), encoded by H2-Ke6 or Hsd17b1 or Hsd17b11 or Hsd17b12 or Hsd17b2 or Hsd17b6 or Hsd17b7.
- 4.7893e-05 prot_P50171 [cytosol] + pmet_MA-R07968 [endoplasmic reticulum] -> estradiol-17beta [endoplasmic reticulum] + NAD+ [endoplasmic reticulum]. (No1), encoded by H2-Ke6.
- estradiol-17beta + H+ + NADPH + O2 -> estriol + H2O + NADP+ in the endoplasmic reticulum. ESTRr, no gene assigned.
- estradiol-17beta + UDP-glucuronate -> pmet_MA-R07648 in the endoplasmic reticulum. (arm), encoded by Ugt1a1 or Ugt1a2 or Ugt1a5 or Ugt1a6b or Ugt1a7c or Ugt1a9 or Ugt2a1 or Ugt2a3 or Ugt2b1 or Ugt3a1 or Ugt3a2.
- 0.0034722 prot_Q63886 [cytosol] + pmet_MA-R07648 [endoplasmic reticulum] -> estradiol-17beta 3-glucuronide [endoplasmic reticulum] + UDP [endoplasmic reticulum]. (No1), encoded by Ugt1a1.
- 0.0034722 prot_P70691 [cytosol] + pmet_MA-R07648 [endoplasmic reticulum] -> estradiol-17beta 3-glucuronide [endoplasmic reticulum] + UDP [endoplasmic reticulum]. (No2), encoded by Ugt1a2.
- 0.0034722 prot_Q6ZQM8 [cytosol] + pmet_MA-R07648 [endoplasmic reticulum] -> estradiol-17beta 3-glucuronide [endoplasmic reticulum] + UDP [endoplasmic reticulum]. (No3), no gene assigned.
- 0.0034722 prot_Q62452 [cytosol] + pmet_MA-R07648 [endoplasmic reticulum] -> estradiol-17beta 3-glucuronide [endoplasmic reticulum] + UDP [endoplasmic reticulum]. (No4), encoded by Ugt1a7c.
- 0.0034722 prot_Q80X89 [cytosol] + pmet_MA-R07648 [endoplasmic reticulum] -> estradiol-17beta 3-glucuronide [endoplasmic reticulum] + UDP [endoplasmic reticulum]. (No5), encoded by Ugt1a9.
- 0.0034722 prot_Q8BWQ1 [cytosol] + pmet_MA-R07648 [endoplasmic reticulum] -> estradiol-17beta 3-glucuronide [endoplasmic reticulum] + UDP [endoplasmic reticulum]. (No6), encoded by Ugt2a1.
- 0.0034722 prot_Q3UP75 [cytosol] + pmet_MA-R07648 [endoplasmic reticulum] -> estradiol-17beta 3-glucuronide [endoplasmic reticulum] + UDP [endoplasmic reticulum]. (No7), encoded by Ugt2a3.
- 0.0034722 prot_Q8JZZ0 [cytosol] + pmet_MA-R07648 [endoplasmic reticulum] -> estradiol-17beta 3-glucuronide [endoplasmic reticulum] + UDP [endoplasmic reticulum]. (No8), no gene assigned.
- pmet_MA-R07968 [endoplasmic reticulum] + 4.7893e-05 prot_P51656 [cytosol] -> estradiol-17beta [endoplasmic reticulum] + NAD+ [endoplasmic reticulum]. (No2), encoded by Hsd17b1.
- 4.7893e-05 prot_Q9EQ06 [cytosol] + pmet_MA-R07968 [endoplasmic reticulum] -> estradiol-17beta [endoplasmic reticulum] + NAD+ [endoplasmic reticulum]. (No3), encoded by Hsd17b11.
- 4.7893e-05 prot_O70503 [cytosol] + pmet_MA-R07968 [endoplasmic reticulum] -> estradiol-17beta [endoplasmic reticulum] + NAD+ [endoplasmic reticulum]. (No4), encoded by Hsd17b12.
- 4.7893e-05 prot_P51658 [cytosol] + pmet_MA-R07968 [endoplasmic reticulum] -> estradiol-17beta [endoplasmic reticulum] + NAD+ [endoplasmic reticulum]. (No5), encoded by Hsd17b2.
- 4.7893e-05 prot_Q9R092 [cytosol] + pmet_MA-R07968 [endoplasmic reticulum] -> estradiol-17beta [endoplasmic reticulum] + NAD+ [endoplasmic reticulum]. (No6), encoded by Hsd17b6.
- pmet_MA-R07968 [endoplasmic reticulum] + 4.7893e-05 prot_O88736 [cytosol] -> estradiol-17beta [endoplasmic reticulum] + NAD+ [endoplasmic reticulum]. (No7), encoded by Hsd17b7.
- estrone [endoplasmic reticulum] + H+ [cytosol] + NADPH [endoplasmic reticulum] -> pmet_MA-R02041 [endoplasmic reticulum]. (arm), encoded by H2-Ke6 or Hsd17b1 or Hsd17b11 or Hsd17b12 or Hsd17b2 or Hsd17b6 or Hsd17b7.
- 4.7893e-05 prot_P50171 [cytosol] + pmet_MA-R02041 [endoplasmic reticulum] -> estradiol-17beta [endoplasmic reticulum] + NADP+ [endoplasmic reticulum]. (No1), encoded by H2-Ke6.
- 4.7893e-05 prot_P51656 [cytosol] + pmet_MA-R02041 [endoplasmic reticulum] -> estradiol-17beta [endoplasmic reticulum] + NADP+ [endoplasmic reticulum]. (No2), encoded by Hsd17b1.
- 4.7893e-05 prot_Q9EQ06 [cytosol] + pmet_MA-R02041 [endoplasmic reticulum] -> estradiol-17beta [endoplasmic reticulum] + NADP+ [endoplasmic reticulum]. (No3), encoded by Hsd17b11.
- 4.7893e-05 prot_O70503 [cytosol] + pmet_MA-R02041 [endoplasmic reticulum] -> estradiol-17beta [endoplasmic reticulum] + NADP+ [endoplasmic reticulum]. (No4), encoded by Hsd17b12.
- 4.7893e-05 prot_P51658 [cytosol] + pmet_MA-R02041 [endoplasmic reticulum] -> estradiol-17beta [endoplasmic reticulum] + NADP+ [endoplasmic reticulum]. (No5), encoded by Hsd17b2.
- 4.7893e-05 prot_Q9R092 [cytosol] + pmet_MA-R02041 [endoplasmic reticulum] -> estradiol-17beta [endoplasmic reticulum] + NADP+ [endoplasmic reticulum]. (No6), encoded by Hsd17b6.
- 4.7893e-05 prot_O88736 [cytosol] + pmet_MA-R02041 [endoplasmic reticulum] -> estradiol-17beta [endoplasmic reticulum] + NADP+ [endoplasmic reticulum]. (No7), encoded by Hsd17b7.
- estrone [endoplasmic reticulum] + H+ [endoplasmic reticulum] + NADPH [endoplasmic reticulum] + 4.7893e-05 prot_O88736 [cytosol] -> estradiol-17beta [endoplasmic reticulum] + NADP+ [endoplasmic reticulum]. Testicular 17-Beta-Hydroxysteroid Dehydrogenase (No1), encoded by Hsd17b7.
- 17alpha-hydroxypregnenolone [endoplasmic reticulum] + H+ [endoplasmic reticulum] + sulfate [endoplasmic reticulum] + 4.2867e-05 prot_P50427 [cytosol] -> H2O [endoplasmic reticulum] + 17alpha-hydroxypregnenolone sulfate [endoplasmic reticulum]. Steryl-Sulfatase (reversible) (No1), encoded by Sts.
- H2O [endoplasmic reticulum] + 17alpha-hydroxypregnenolone sulfate [endoplasmic reticulum] + 4.2867e-05 prot_P50427 [cytosol] -> 17alpha-hydroxypregnenolone [endoplasmic reticulum] + H+ [endoplasmic reticulum] + sulfate [endoplasmic reticulum]. Steryl-Sulfatase (No1), encoded by Sts.
- 17alpha-hydroxypregnenolone [endoplasmic reticulum] + H+ [endoplasmic reticulum] + NADPH [endoplasmic reticulum] + 0.5 O2 [endoplasmic reticulum] + 2.1701e-06 prot_P27786 [cytosol] -> acetaldehyde [endoplasmic reticulum] + dehydroepiandrosterone [endoplasmic reticulum] + H2O [endoplasmic reticulum] + NADP+ [endoplasmic reticulum]. (No1), encoded by Cyp17a1.
- dehydroepiandrosterone + NAD+ -> pmet_MA-R07954 in the endoplasmic reticulum. (arm), encoded by Hsd3b1 or Hsd3b6.
- 5.6805e-08 prot_P24815 [cytosol] + pmet_MA-R07954 [endoplasmic reticulum] -> 4-androstene-3,17-dione [endoplasmic reticulum] + H+ [endoplasmic reticulum] + NADH [endoplasmic reticulum]. (No1), encoded by Hsd3b1.
- 4-androstene-3,17-dione + NADPH + 2 O2 -> pmet_MA-R07940 in the endoplasmic reticulum. (arm), encoded by Cyp19a1 or Cyp1a1 or Cyp1a2 or Cyp1b1 or Cyp2a4 or Cyp2b13 or Cyp2b19 or Cyp2b9 or Cyp2c29 or Cyp2c38 or Cyp2c39 or Cyp2c55 or Cyp2c65 or Cyp2d22 or Cyp2e1 or Cyp2f2 or Cyp2j6 or Cyp2j9 or Cyp2s1 or Cyp2u1 or Cyp3a13 or Cyp3a25 or Cyp3a57 or Cyp3a59 or Cyp4b1 or Cyp4f14 or Cyp4x1.
- 0.00010808 prot_P28649 [cytosol] + pmet_MA-R07940 [endoplasmic reticulum] -> estrone [endoplasmic reticulum] + formate [endoplasmic reticulum] + 2 H2O [endoplasmic reticulum] + NADP+ [endoplasmic reticulum]. (No1), encoded by Cyp19a1.
- 0.00010808 prot_P00184 [cytosol] + pmet_MA-R07940 [endoplasmic reticulum] -> estrone [endoplasmic reticulum] + formate [endoplasmic reticulum] + 2 H2O [endoplasmic reticulum] + NADP+ [endoplasmic reticulum]. (No2), encoded by Cyp1a1.
- 0.00010808 prot_P00186 [cytosol] + pmet_MA-R07940 [endoplasmic reticulum] -> estrone [endoplasmic reticulum] + formate [endoplasmic reticulum] + 2 H2O [endoplasmic reticulum] + NADP+ [endoplasmic reticulum]. (No3), encoded by Cyp1a2.
- 0.00010808 prot_Q64429 [cytosol] + pmet_MA-R07940 [endoplasmic reticulum] -> estrone [endoplasmic reticulum] + formate [endoplasmic reticulum] + 2 H2O [endoplasmic reticulum] + NADP+ [endoplasmic reticulum]. (No4), encoded by Cyp1b1.
- 0.00010808 prot_P15392 [cytosol] + pmet_MA-R07940 [endoplasmic reticulum] -> estrone [endoplasmic reticulum] + formate [endoplasmic reticulum] + 2 H2O [endoplasmic reticulum] + NADP+ [endoplasmic reticulum]. (No5), encoded by Cyp2a4.
- 0.00010808 prot_O55071 [cytosol] + pmet_MA-R07940 [endoplasmic reticulum] -> estrone [endoplasmic reticulum] + formate [endoplasmic reticulum] + 2 H2O [endoplasmic reticulum] + NADP+ [endoplasmic reticulum]. (No6), encoded by Cyp2b19.
- 0.00010808 prot_P12790 [cytosol] + pmet_MA-R07940 [endoplasmic reticulum] -> estrone [endoplasmic reticulum] + formate [endoplasmic reticulum] + 2 H2O [endoplasmic reticulum] + NADP+ [endoplasmic reticulum]. (No7), encoded by Cyp2b9.
- 0.00010808 prot_Q64458 [cytosol] + pmet_MA-R07940 [endoplasmic reticulum] -> estrone [endoplasmic reticulum] + formate [endoplasmic reticulum] + 2 H2O [endoplasmic reticulum] + NADP+ [endoplasmic reticulum]. (No8), encoded by Cyp2c29.
- 0.00010808 prot_P56655 [cytosol] + pmet_MA-R07940 [endoplasmic reticulum] -> estrone [endoplasmic reticulum] + formate [endoplasmic reticulum] + 2 H2O [endoplasmic reticulum] + NADP+ [endoplasmic reticulum]. (No9), encoded by Cyp2c38.
- 0.00010808 prot_P56656 [cytosol] + pmet_MA-R07940 [endoplasmic reticulum] -> estrone [endoplasmic reticulum] + formate [endoplasmic reticulum] + 2 H2O [endoplasmic reticulum] + NADP+ [endoplasmic reticulum]. (No10), encoded by Cyp2c39.
- 0.00010808 prot_Q9D816 [cytosol] + pmet_MA-R07940 [endoplasmic reticulum] -> estrone [endoplasmic reticulum] + formate [endoplasmic reticulum] + 2 H2O [endoplasmic reticulum] + NADP+ [endoplasmic reticulum]. (No11), encoded by Cyp2c55.
- 1.177e-05 prot_Q05421 [cytosol] + pmet_MA-R07940 [endoplasmic reticulum] -> estrone [endoplasmic reticulum] + formate [endoplasmic reticulum] + 2 H2O [endoplasmic reticulum] + NADP+ [endoplasmic reticulum]. (No12), no gene assigned.
- 0.00010808 prot_P33267 [cytosol] + pmet_MA-R07940 [endoplasmic reticulum] -> estrone [endoplasmic reticulum] + formate [endoplasmic reticulum] + 2 H2O [endoplasmic reticulum] + NADP+ [endoplasmic reticulum]. (No13), no gene assigned.
- 0.00010808 prot_O54750 [cytosol] + pmet_MA-R07940 [endoplasmic reticulum] -> estrone [endoplasmic reticulum] + formate [endoplasmic reticulum] + 2 H2O [endoplasmic reticulum] + NADP+ [endoplasmic reticulum]. (No14), encoded by Cyp2e1.
- 4.6764e-06 prot_Q9DBX6 [cytosol] + pmet_MA-R07940 [endoplasmic reticulum] -> estrone [endoplasmic reticulum] + formate [endoplasmic reticulum] + 2 H2O [endoplasmic reticulum] + NADP+ [endoplasmic reticulum]. (No15), encoded by Cyp2f2.
- 0.00010808 prot_Q9CX98 [cytosol] + pmet_MA-R07940 [endoplasmic reticulum] -> estrone [endoplasmic reticulum] + formate [endoplasmic reticulum] + 2 H2O [endoplasmic reticulum] + NADP+ [endoplasmic reticulum]. (No16), encoded by Cyp2j6.
- 0.00010808 prot_Q64464 [cytosol] + pmet_MA-R07940 [endoplasmic reticulum] -> estrone [endoplasmic reticulum] + formate [endoplasmic reticulum] + 2 H2O [endoplasmic reticulum] + NADP+ [endoplasmic reticulum]. (No17), no gene assigned.
- 0.00010808 prot_O09158 [cytosol] + pmet_MA-R07940 [endoplasmic reticulum] -> estrone [endoplasmic reticulum] + formate [endoplasmic reticulum] + 2 H2O [endoplasmic reticulum] + NADP+ [endoplasmic reticulum]. (No18), encoded by Cyp2s1.
- 0.00010808 prot_Q64462 [cytosol] + pmet_MA-R07940 [endoplasmic reticulum] -> estrone [endoplasmic reticulum] + formate [endoplasmic reticulum] + 2 H2O [endoplasmic reticulum] + NADP+ [endoplasmic reticulum]. (No19), encoded by Cyp2u1.
- 0.00010808 prot_Q9EP75 [cytosol] + pmet_MA-R07940 [endoplasmic reticulum] -> estrone [endoplasmic reticulum] + formate [endoplasmic reticulum] + 2 H2O [endoplasmic reticulum] + NADP+ [endoplasmic reticulum]. (No20), encoded by Cyp3a13.
- 0.00010808 prot_Q6A152 [cytosol] + pmet_MA-R07940 [endoplasmic reticulum] -> estrone [endoplasmic reticulum] + formate [endoplasmic reticulum] + 2 H2O [endoplasmic reticulum] + NADP+ [endoplasmic reticulum]. (No21), encoded by Cyp3a25.
- 4-androstene-3,17-dione + H+ + NADH -> pmet_MA-R07955 in the endoplasmic reticulum. (arm), encoded by H2-Ke6 or Hsd17b2 or Hsd17b6.
- 0.0004067 prot_P50171 [cytosol] + pmet_MA-R07955 [endoplasmic reticulum] -> NAD+ [endoplasmic reticulum] + testosterone [endoplasmic reticulum]. (No1), encoded by H2-Ke6.
- NADPH + 2 O2 + testosterone -> pmet_MA-R07941 in the endoplasmic reticulum. (arm), encoded by Cyp19a1 or Cyp1a1 or Cyp1a2 or Cyp1b1 or Cyp2a4 or Cyp2b13 or Cyp2b19 or Cyp2b9 or Cyp2c29 or Cyp2c38 or Cyp2c39 or Cyp2c55 or Cyp2c65 or Cyp2d22 or Cyp2e1 or Cyp2f2 or Cyp2j6 or Cyp2j9 or Cyp2s1 or Cyp2u1 or Cyp3a13 or Cyp3a25 or Cyp3a57 or Cyp3a59 or Cyp4b1 or Cyp4f14 or Cyp4x1.

Subsystem: Steroid metabolism